Oxidative Phosphorylation in Pseudomonas aeruginosa PAO1
Subsystem of reference_database_400 (csiro/PLUM), a genome-scale metabolic model of Pseudomonas aeruginosa PAO1. It holds 4 reactions and 13 genes.
The model file names no subsystems; reactions are grouped by the subsystem or pathway that their identifiers have in BiGG, VMH, KEGG or MetaCyc, so a group may be only a fragment of its pathway.

- 2.5 H+ [cytosol] + 0.5 O2 [cytosol] + Ubiquinol-8 [cytosol] → H2O [cytosol] + 2.5 H+ [extracellular space] + Ubiquinone-8 [cytosol]. cytochrome oxidase bo3 (ubiquinol-8: 2.5 protons), encoded by cyoA [PA1317] and cyoB [PA1318] and cyoC [PA1319] and cyoD [PA1320] and cyoE [PA1321].
- Formate [cytosol] + 3 H+ [cytosol] + Ubiquinone-8 [cytosol] → CO2 [cytosol] + 2 H+ [extracellular space] + Ubiquinol-8 [cytosol]. formate dehydrogenase (quinone-8: 2 protons) (EC 1.2.2.1), encoded by fdnI [PA4810] and fdnH [PA4811] and fdnG [PA4812].
- 2 H+ [cytosol] + Nitrate [cytosol] + Ubiquinol-8 [cytosol] → Nitrite [cytosol] + H2O [cytosol] + 2 H+ [extracellular space] + Ubiquinone-8 [cytosol]. Nitrate reductase (Ubiquinol-8), encoded by napA [PA1174] or (narG [PA3875] and narH [PA3874] and narI [PA3872] and narJ [PA3873]).
- 4 Ferrocytochrome C [mitochondrion] + O2 [mitochondrion] + 7.92 H+ [mitochondrion] → 4 Ferricytochrome c [mitochondrion] + 4 H+ [mitochondrial intermembrane space] + 0.02 Superoxide anion [mitochondrion] + 1.96 H2O [mitochondrion]. CYOOm3i, no gene assigned.